Cardiolipin Biosynthesis CL(11:0/a-13:0/19:0/i-19:0) (SMP0260198, PW261992)

Organism: Mus musculus
Category: Metabolite Pathway / Metabolic
Propagated by homology from PW187492

Description
Cardiolipin (CL) is an important component of the inner mitochondrial membrane where it constitutes about 20% of the total lipid composition. It is essential for the optimal function of numerous enzymes that are involved in mitochondrial energy metabolism (Wikipedia). Cardiolipin biosynthesis occurs mainly in the mitochondria, but there also exists an alternative synthesis route for CDP-diacylglycerol that takes place in the endoplasmic reticulum. This second route may supplement this pathway. All membrane-localized enzymes are coloured dark green in the image. First, dihydroxyacetone phosphate (or glycerone phosphate) from glycolysis is used by the cytosolic enzyme glycerol-3-phosphate dehydrogenase [NAD(+)] to synthesize sn-glycerol 3-phosphate. Second, the mitochondrial outer membrane enzyme glycerol-3-phosphate acyltransferase esterifies an acyl-group to the sn-1 position of sn-glycerol 3-phosphate to form 1-acyl-sn-glycerol 3-phosphate (lysophosphatidic acid or LPA). Third, the enzyme 1-acyl-sn-glycerol-3-phosphate acyltransferase converts LPA into phosphatidic acid (PA or 1,2-diacyl-sn-glycerol 3-phosphate) by esterifying an acyl-group to the sn-2 position of the glycerol backbone. PA is then transferred to the inner mitochondrial membrane to continue cardiolipin synthesis. Fourth, magnesium-dependent phosphatidate cytidylyltransferase catalyzes the conversion of PA into CDP-diacylglycerol. Fifth, CDP-diacylglycerol--glycerol-3-phosphate 3-phosphatidyltransferase synthesizes phosphatidylglycerophosphate (PGP). Sixth, phosphatidylglycerophosphatase and protein-tyrosine phosphatase dephosphorylates PGP to form phosphatidylglycerol (PG). Last, cardiolipin synthase catalyzes the synthesis of cardiolipin by transferring a phosphatidyl group from a second CDP-diacylglycerol to PG. It requires a divalent metal cation cofactor.

References
PMID 3027100, PMID 3755721, PMID 3015943, PMID 1721057, PMID 16682971, PMID 16141072